One subsystem of 137730.8 (emmamglass/ProbioticsAndWomensHealth), a genome-scale metabolic model of Falseniella ignava: 6 reactions and 6 genes.
The model file names no subsystems; reactions are grouped by the subsystem or pathway that their identifiers have in BiGG, VMH, KEGG or MetaCyc, so a group may be only a fragment of its pathway.
The model names genes by KEGG entries, such as abae:CL176_11800. These are probably homologs, not this organism's own genes.

reaction | equation | compartment | EC | gene rule | PMID
Protein-N(pai)-phosphohistidine:sugar N(pai)-phosphotransferase | D-Fructose + Protein N-pros-phosphohistidine ⇌ D-fructose-1-phosphate + Protein histidine | cytosol | 2.7.1.69 | abae:CL176_11800 or vbs:EGM51_02245 | -
Fructose-1-Phosphate Kinase | ATP + D-fructose-1-phosphate ⇌ ADP + H+ + D-fructose-1,6-bisphosphate | cytosol | 2.7.1.56 | acg:AWM71_01100 | -
Protein-N(pai)-phosphohistidine:sugar N(pai)-phosphotransferase | D-Mannitol + Protein N-pros-phosphohistidine ⇌ 1-O-phosphonato-D-mannitol + Protein histidine | cytosol | 2.7.1.69 | dat:HRM2_08670 | -
L-Fuculose-1-Phosphate Lactaldehyde-Lyase | L-Fuculose1-phosphate ⇌ L-Lactaldehyde + Glycerone-phosphate | cytosol | 4.1.2.17 | marr:BKP56_01175 | -
Mannose-1-Phosphate Guanylyltransferase | D-Mannose1-phosphate + GTP → PPi + GDP-mannose | cytosol | 2.7.7.13 | bmec:WJ16_03450 | -
D-mannose-6-phosphate aldose-ketose-isomerase | D-mannose-6-phosphate ⇌ 6-O-phosphonato-beta-D-fructofuranose | cytosol | 5.3.1.8 | bmec:WJ16_03450 | -

Genes: abae:CL176_11800, vbs:EGM51_02245, acg:AWM71_01100, marr:BKP56_01175, dat:HRM2_08670, bmec:WJ16_03450

Subsystem: Fructose and mannose metabolism